One subsystem of recon3d_qflux (kemplab/FBA-pipeline), a genome-scale metabolic model of Homo sapiens: 76 reactions and 11 genes.

1. Alpha-Fucosidase, Extracellular, EC 3.2.1.51
   Water + Keratan Sulfate I => L-Fucose + Keratan Sulfate I, Degradation Product 1  (extracellular space)
   Genes: FUCA2

2. Alpha-Fucosidase, Lysosomal, EC 3.2.1.51
   Water + Keratan Sulfate I => L-Fucose + Keratan Sulfate I, Degradation Product 1  (lysosome)
   Genes: FUCA1

3. Glycosylasparaginase, Lysosomal, EC 3.5.1.26
   Water + Keratan Sulfate I, Degradation Product 1 => Protein Asparagine + Keratan Sulfate I, Degradation Product 2  (lysosome)
   Genes: AGA

4. Endo-Beta-N-Acetylglucosaminidase, Lysosomal, EC 3.2.1.96
   Water + Keratan Sulfate I, Degradation Product 2 => N-Acetyl-D-Glucosamine + Keratan Sulfate I, Degradation Product 3  (lysosome)

5. Sialidase, Lysosomal, EC 3.2.1.18
   Water + Keratan Sulfate I, Degradation Product 3 => N-Acetylneuraminate + Keratan Sulfate I, Degradation Product 4  (lysosome)
   Genes: (GALNS) and (GLB1) and (NEU1) and (CTSA)

6. Galactose-6-Sulfate Sulfatase, Lysosomal, EC 3.1.6.4
   Water + Keratan Sulfate I, Degradation Product 4 <=> Proton + Sulfate + Keratan Sulfate I, Degradation Product 5  (lysosome)
   Genes: (GALNS) and (GLB1) and (NEU1) and (CTSA)

7. Beta-Galactosidase, Lysosomal, EC 3.2.1.23
   2 Water + Keratan Sulfate I, Degradation Product 5 => 2 D-Galactose + Keratan Sulfate I, Degradation Product 6  (lysosome)
   Genes: (GLB1) and (CTSA)

8. Beta-N-Acetylhexosaminidase A, Lysosomal
   3 Water + Keratan Sulfate I, Degradation Product 6 => Proton + 2 N-Acetyl-D-Glucosamine + Sulfate + Keratan Sulfate I, Degradation Product 8  (lysosome)
   Genes: HEXA
   Note: Note that this reaction is specific to beta-N-acetylhexosaminidase A and cannot be catalyzed by beta-N-acetylhexosaminidase B (or presumably beta-N-acetylhexosaminidase S). This is also a lumped reaction, representing the cleavage of GalNAc4S or GalNAc6S and N-acetylgalactosamine 4-sulfatase or 6-sulfatase. NCD

9. Beta-Galactosidase, Lysosomal, EC 3.2.1.23
   Water + Keratan Sulfate I, Degradation Product 8 => D-Galactose + Keratan Sulfate I, Degradation Product 9  (lysosome)
   Genes: (GLB1) and (CTSA)

10. Beta-N-Acetylhexosaminidase A, Lysosomal, EC 3.2.1.52
   2 Water + Keratan Sulfate I, Degradation Product 9 => Proton + N-Acetyl-D-Glucosamine + Sulfate + Keratan Sulfate I, Degradation Product 11  (lysosome)
   Genes: HEXA
   Note: Note that this reaction is specific to beta-N-acetylhexosaminidase A and cannot be catalyzed by beta-N-acetylhexosaminidase B (or presumably beta-N-acetylhexosaminidase S). This is also a lumped reaction, representing the cleavage of GalNAc4S or GalNAc6S and N-acetylgalactosamine 4-sulfatase or 6-sulfatase. NCD

11. Beta-Galactosidase, Lysosomal, EC 3.2.1.23
   Water + Keratan Sulfate I, Degradation Product 11 => D-Galactose + Keratan Sulfate I, Degradation Product 12  (lysosome)
   Genes: (GLB1) and (CTSA)

12. Beta-N-Acetylhexosaminidase A, Lysosomal, EC 3.2.1.52
   2 Water + Keratan Sulfate I, Degradation Product 12 => Proton + N-Acetyl-D-Glucosamine + Sulfate + Keratan Sulfate I, Degradation Product 14  (lysosome)
   Genes: HEXA
   Note: Note that this reaction is specific to beta-N-acetylhexosaminidase A and cannot be catalyzed by beta-N-acetylhexosaminidase B (or presumably beta-N-acetylhexosaminidase S). This is also a lumped reaction, representing the cleavage of GalNAc4S or GalNAc6S and N-acetylgalactosamine 4-sulfatase or 6-sulfatase. NCD

13. Beta-Galactosidase, Lysosomal, EC 3.2.1.23
   Water + Keratan Sulfate I, Degradation Product 14 => D-Galactose + Keratan Sulfate I, Degradation Product 15  (lysosome)
   Genes: (GLB1) and (CTSA)

14. Beta-N-Acetylhexosaminidase A, Lysosomal, EC 3.2.1.52
   2 Water + Keratan Sulfate I, Degradation Product 15 => Proton + N-Acetyl-D-Glucosamine + Sulfate + Keratan Sulfate I, Degradation Product 17  (lysosome)
   Genes: HEXA
   Note: Note that this reaction is specific to beta-N-acetylhexosaminidase A and cannot be catalyzed by beta-N-acetylhexosaminidase B (or presumably beta-N-acetylhexosaminidase S). This is also a lumped reaction, representing the cleavage of GalNAc4S or GalNAc6S and N-acetylgalactosamine 4-sulfatase or 6-sulfatase. NCD

15. Beta-Galactosidase, Lysosomal, EC 3.2.1.23
   Water + Keratan Sulfate I, Degradation Product 17 => D-Galactose + Keratan Sulfate I, Degradation Product 18  (lysosome)
   Genes: (GLB1) and (CTSA)

16. Beta-N-Acetylhexosaminidase A, Lysosomal, EC 3.2.1.52
   2 Water + Keratan Sulfate I, Degradation Product 18 => Proton + N-Acetyl-D-Glucosamine + Sulfate + Keratan Sulfate I, Degradation Product 20  (lysosome)
   Genes: HEXA
   Note: Note that this reaction is specific to beta-N-acetylhexosaminidase A and cannot be catalyzed by beta-N-acetylhexosaminidase B (or presumably beta-N-acetylhexosaminidase S). This is also a lumped reaction, representing the cleavage of GalNAc4S or GalNAc6S and N-acetylgalactosamine 4-sulfatase or 6-sulfatase. NCD

17. Beta-Galactosidase, Lysosomal, EC 3.2.1.23
   Water + Keratan Sulfate I, Degradation Product 20 => D-Galactose + Keratan Sulfate I, Degradation Product 21  (lysosome)
   Genes: (GLB1) and (CTSA)

18. Beta-N-Acetylhexosaminidase A, Lysosomal, EC 3.2.1.52
   2 Water + Keratan Sulfate I, Degradation Product 21 => Proton + N-Acetyl-D-Glucosamine + Sulfate + Keratan Sulfate I, Degradation Product 23  (lysosome)
   Genes: HEXA
   Note: Note that this reaction is specific to beta-N-acetylhexosaminidase A and cannot be catalyzed by beta-N-acetylhexosaminidase B (or presumably beta-N-acetylhexosaminidase S). This is also a lumped reaction, representing the cleavage of GalNAc4S or GalNAc6S and N-acetylgalactosamine 4-sulfatase or 6-sulfatase. NCD

19. Beta-Galactosidase, Lysosomal, EC 3.2.1.23
   Water + Keratan Sulfate I, Degradation Product 23 => D-Galactose + Keratan Sulfate I, Degradation Product 24  (lysosome)
   Genes: (GLB1) and (CTSA)

20. Beta-N-Acetylhexosaminidase A, Lysosomal, EC 3.2.1.52
   2 Water + Keratan Sulfate I, Degradation Product 24 => Proton + N-Acetyl-D-Glucosamine + Sulfate + Keratan Sulfate I, Degradation Product 26  (lysosome)
   Genes: HEXA
   Note: Note that this reaction is specific to beta-N-acetylhexosaminidase A and cannot be catalyzed by beta-N-acetylhexosaminidase B (or presumably beta-N-acetylhexosaminidase S). This is also a lumped reaction, representing the cleavage of GalNAc4S or GalNAc6S and N-acetylgalactosamine 4-sulfatase or 6-sulfatase. NCD

21. Beta-Galactosidase, Lysosomal, EC 3.2.1.23
   Water + Keratan Sulfate I, Degradation Product 26 => D-Galactose + Keratan Sulfate I, Degradation Product 27  (lysosome)
   Genes: (GLB1) and (CTSA)

22. Beta-N-Acetylhexosaminidase A, Lysosomal, EC 3.2.1.52
   2 Water + Keratan Sulfate I, Degradation Product 27 => Proton + N-Acetyl-D-Glucosamine + Sulfate + Keratan Sulfate I, Degradation Product 29  (lysosome)
   Genes: HEXA
   Note: Note that this reaction is specific to beta-N-acetylhexosaminidase A and cannot be catalyzed by beta-N-acetylhexosaminidase B (or presumably beta-N-acetylhexosaminidase S). This is also a lumped reaction, representing the cleavage of GalNAc4S or GalNAc6S and N-acetylgalactosamine 4-sulfatase or 6-sulfatase. NCD

23. Beta-Galactosidase, Lysosomal, EC 3.2.1.23
   Water + Keratan Sulfate I, Degradation Product 29 => D-Galactose + Keratan Sulfate I, Degradation Product 30  (lysosome)
   Genes: (GLB1) and (CTSA)

24. Beta-N-Acetylhexosaminidase A, Lysosomal, EC 3.2.1.52
   2 Water + Keratan Sulfate I, Degradation Product 30 => Proton + N-Acetyl-D-Glucosamine + Sulfate + Keratan Sulfate I, Degradation Product 32  (lysosome)
   Genes: HEXA
   Note: Note that this reaction is specific to beta-N-acetylhexosaminidase A and cannot be catalyzed by beta-N-acetylhexosaminidase B (or presumably beta-N-acetylhexosaminidase S). This is also a lumped reaction, representing the cleavage of GalNAc4S or GalNAc6S and N-acetylgalactosamine 4-sulfatase or 6-sulfatase. NCD

25. Beta-Galactosidase, Lysosomal, EC 3.2.1.23
   Water + Keratan Sulfate I, Degradation Product 32 => D-Galactose + Keratan Sulfate I, Degradation Product 33  (lysosome)
   Genes: (GLB1) and (CTSA)

26. Beta-N-Acetylhexosaminidase A, Lysosomal, EC 3.2.1.52
   2 Water + Keratan Sulfate I, Degradation Product 33 => Proton + N-Acetyl-D-Glucosamine + Sulfate + Keratan Sulfate I, Degradation Product 35  (lysosome)
   Genes: HEXA
   Note: Note that this reaction is specific to beta-N-acetylhexosaminidase A and cannot be catalyzed by beta-N-acetylhexosaminidase B (or presumably beta-N-acetylhexosaminidase S). This is also a lumped reaction, representing the cleavage of GalNAc4S or GalNAc6S and N-acetylgalactosamine 4-sulfatase or 6-sulfatase. NCD

27. Beta-Galactosidase, Lysosomal, EC 3.2.1.23
   Water + Keratan Sulfate I, Degradation Product 35 => D-Galactose + Keratan Sulfate I, Degradation Product 36  (lysosome)
   Genes: (GLB1) and (CTSA)

28. Beta-N-Acetylhexosaminidase A, Lysosomal, EC 3.2.1.52
   2 Water + Keratan Sulfate I, Degradation Product 36 => Proton + N-Acetyl-D-Glucosamine + Sulfate + Keratan Sulfate I, Degradation Product 38  (lysosome)
   Genes: HEXA
   Note: Note that this reaction is specific to beta-N-acetylhexosaminidase A and cannot be catalyzed by beta-N-acetylhexosaminidase B (or presumably beta-N-acetylhexosaminidase S). This is also a lumped reaction, representing the cleavage of GalNAc4S or GalNAc6S and N-acetylgalactosamine 4-sulfatase or 6-sulfatase. NCD

29. Beta-Galactosidase, Lysosomal, EC 3.2.1.23
   Water + Keratan Sulfate I, Degradation Product 38 => D-Galactose + Keratan Sulfate I, Degradation Product 39  (lysosome)
   Genes: (GLB1) and (CTSA)

30. Beta-N-Acetylhexosaminidase, Lysosomal, EC 3.2.1.52
   Water + Keratan Sulfate I, Degradation Product 39 => N-Acetyl-D-Glucosamine + Keratan Sulfate I, Degradation Product 40  (lysosome)
   Genes: (HEXA) or (HEXB)

31. Beta-Galactosidase, Lysosomal, EC 3.2.1.23
   Water + Keratan Sulfate I, Degradation Product 40 => D-Galactose + Keratan Sulfate I, Degradation Product 41  (lysosome)
   Genes: (GLB1) and (CTSA)

32. Beta-N-Acetylhexosaminidase, Lysosomal, EC 3.2.1.52
   Water + Keratan Sulfate I, Degradation Product 41 => (Alpha-D-Mannosyl)2-Beta-D-Mannosyl-N-Acetylglucosamine + N-Acetyl-D-Glucosamine  (lysosome)
   Genes: (HEXA) or (HEXB)

33. N-Acetylglucosamine-6-Sulfatase, Lysosomal, EC 3.1.6.14
   Water + Keratan Sulfate I, Degradation Product 6 <=> Proton + Sulfate + Keratan Sulfate I, Degradation Product 7  (lysosome)
   Genes: GNS

34. Beta-N-Acetylhexosaminidase, Lysosomal, EC 3.2.1.52
   2 Water + Keratan Sulfate I, Degradation Product 7 => 2 N-Acetyl-D-Glucosamine + Keratan Sulfate I, Degradation Product 8  (lysosome)
   Genes: (HEXA) or (HEXB)

35. N-Acetylglucosamine-6-Sulfatase, Lysosomal, EC 3.1.6.14
   Water + Keratan Sulfate I, Degradation Product 9 <=> Proton + Sulfate + Keratan Sulfate I, Degradation Product 10  (lysosome)
   Genes: GNS

36. Beta-N-Acetylhexosaminidase, Lysosomal, EC 3.2.1.52
   Water + Keratan Sulfate I, Degradation Product 10 => N-Acetyl-D-Glucosamine + Keratan Sulfate I, Degradation Product 11  (lysosome)
   Genes: HEXA

37. N-Acetylglucosamine-6-Sulfatase, Lysosomal, EC 3.1.6.14
   Water + Keratan Sulfate I, Degradation Product 12 <=> Proton + Sulfate + Keratan Sulfate I, Degradation Product 13  (lysosome)
   Genes: GNS

38. Beta-N-Acetylhexosaminidase, Lysosomal, EC 3.2.1.52
   Water + Keratan Sulfate I, Degradation Product 13 => N-Acetyl-D-Glucosamine + Keratan Sulfate I, Degradation Product 14  (lysosome)
   Genes: (HEXA) or (HEXB)

39. N-Acetylglucosamine-6-Sulfatase, Lysosomal, EC 3.1.6.14
   Water + Keratan Sulfate I, Degradation Product 15 <=> Proton + Sulfate + Keratan Sulfate I, Degradation Product 16  (lysosome)
   Genes: GNS

40. Beta-N-Acetylhexosaminidase, Lysosomal, EC 3.2.1.52
   Water + Keratan Sulfate I, Degradation Product 16 => N-Acetyl-D-Glucosamine + Keratan Sulfate I, Degradation Product 17  (lysosome)
   Genes: (HEXA) or (HEXB)

41. N-Acetylglucosamine-6-Sulfatase, Lysosomal, EC 3.1.6.14
   Water + Keratan Sulfate I, Degradation Product 18 <=> Proton + Sulfate + Keratan Sulfate I, Degradation Product 19  (lysosome)
   Genes: GNS

42. Beta-N-Acetylhexosaminidase, Lysosomal, EC 3.2.1.52
   Water + Keratan Sulfate I, Degradation Product 19 => N-Acetyl-D-Glucosamine + Keratan Sulfate I, Degradation Product 20  (lysosome)
   Genes: (HEXA) or (HEXB)

43. N-Acetylglucosamine-6-Sulfatase, Lysosomal, EC 3.1.6.14
   Water + Keratan Sulfate I, Degradation Product 21 <=> Proton + Sulfate + Keratan Sulfate I, Degradation Product 22  (lysosome)
   Genes: GNS

44. Beta-N-Acetylhexosaminidase, Lysosomal, EC 3.2.1.52
   Water + Keratan Sulfate I, Degradation Product 22 => N-Acetyl-D-Glucosamine + Keratan Sulfate I, Degradation Product 23  (lysosome)
   Genes: (HEXA) or (HEXB)

45. N-Acetylglucosamine-6-Sulfatase, Lysosomal, EC 3.1.6.14
   Water + Keratan Sulfate I, Degradation Product 24 <=> Proton + Sulfate + Keratan Sulfate I, Degradation Product 25  (lysosome)
   Genes: GNS

46. Beta-N-Acetylhexosaminidase, Lysosomal, EC 3.2.1.52
   Water + Keratan Sulfate I, Degradation Product 25 => N-Acetyl-D-Glucosamine + Keratan Sulfate I, Degradation Product 26  (lysosome)
   Genes: (HEXA) or (HEXB)

47. N-Acetylglucosamine-6-Sulfatase, Lysosomal, EC 3.1.6.14
   Water + Keratan Sulfate I, Degradation Product 27 <=> Proton + Sulfate + Keratan Sulfate I, Degradation Product 28  (lysosome)
   Genes: GNS

48. Beta-N-Acetylhexosaminidase, Lysosomal, EC 3.2.1.52
   Water + Keratan Sulfate I, Degradation Product 28 => N-Acetyl-D-Glucosamine + Keratan Sulfate I, Degradation Product 29  (lysosome)
   Genes: (HEXA) or (HEXB)

49. N-Acetylglucosamine-6-Sulfatase, Lysosomal, EC 3.1.6.14
   Water + Keratan Sulfate I, Degradation Product 30 <=> Proton + Sulfate + Keratan Sulfate I, Degradation Product 31  (lysosome)
   Genes: GNS

50. Beta-N-Acetylhexosaminidase, Lysosomal, EC 3.2.1.52
   Water + Keratan Sulfate I, Degradation Product 31 => N-Acetyl-D-Glucosamine + Keratan Sulfate I, Degradation Product 32  (lysosome)
   Genes: HEXA

51. N-Acetylglucosamine-6-Sulfatase, Lysosomal, EC 3.1.6.14
   Water + Keratan Sulfate I, Degradation Product 33 <=> Proton + Sulfate + Keratan Sulfate I, Degradation Product 34  (lysosome)
   Genes: GNS

52. Beta-N-Acetylhexosaminidase, Lysosomal, EC 3.2.1.52
   Water + Keratan Sulfate I, Degradation Product 34 => N-Acetyl-D-Glucosamine + Keratan Sulfate I, Degradation Product 35  (lysosome)
   Genes: (HEXA) or (HEXB)

53. N-Acetylglucosamine-6-Sulfatase, Lysosomal, EC 3.1.6.14
   Water + Keratan Sulfate I, Degradation Product 36 <=> Proton + Sulfate + Keratan Sulfate I, Degradation Product 37  (lysosome)
   Genes: GNS

54. Beta-N-Acetylhexosaminidase, Lysosomal, EC 3.2.1.52
   Water + Keratan Sulfate I, Degradation Product 37 => N-Acetyl-D-Glucosamine + Keratan Sulfate I, Degradation Product 38  (lysosome)
   Genes: (HEXA) or (HEXB)

55. Galactose-6-Sulfate Sulfatase, Lysosomal, EC 3.1.6.4
   Water + Keratan Sulfate Ii (Core 2-Linked), Degradation Product 1 <=> Proton + Sulfate + Keratan Sulfate Ii (Core 2-Linked), Degradation Product 2  (lysosome)
   Genes: (GALNS) and (GLB1) and (NEU1) and (CTSA)

56. Beta-Galactosidase, Lysosomal, EC 3.2.1.23
   2 Water + Keratan Sulfate Ii (Core 2-Linked), Degradation Product 2 => 2 D-Galactose + Keratan Sulfate Ii (Core 2-Linked), Degradation Product 3  (lysosome)
   Genes: (GLB1) and (CTSA)

57. Beta-N-Acetylhexosaminidase A, Lysosomal, EC 3.2.1.52
   2 Water + Keratan Sulfate Ii (Core 2-Linked), Degradation Product 3 => Proton + N-Acetyl-D-Glucosamine + Sulfate + Keratan Sulfate Ii (Core 2-Linked), Degradation Product 5  (lysosome)
   Genes: HEXA
   Note: Note that this reaction is specific to beta-N-acetylhexosaminidase A and cannot be catalyzed by beta-N-acetylhexosaminidase B (or presumably beta-N-acetylhexosaminidase S). This is also a lumped reaction, representing the cleavage of GalNAc4S or GalNAc6S and N-acetylgalactosamine 4-sulfatase or 6-sulfatase. NCD

58. Beta-Galactosidase, Lysosomal, EC 3.2.1.23
   Water + Keratan Sulfate Ii (Core 2-Linked), Degradation Product 5 => D-Galactose + Keratan Sulfate Ii (Core 2-Linked), Degradation Product 6  (lysosome)
   Genes: (GLB1) and (CTSA)

59. Beta-N-Acetylhexosaminidase A, Lysosomal, EC 3.2.1.52
   2 Water + Keratan Sulfate Ii (Core 2-Linked), Degradation Product 6 => Proton + N-Acetyl-D-Glucosamine + Sulfate + Keratan Sulfate Ii (Core 2-Linked), Degradation Product 8  (lysosome)
   Genes: HEXA
   Note: Note that this reaction is specific to beta-N-acetylhexosaminidase A and cannot be catalyzed by beta-N-acetylhexosaminidase B (or presumably beta-N-acetylhexosaminidase S). This is also a lumped reaction, representing the cleavage of GalNAc4S or GalNAc6S and N-acetylgalactosamine 4-sulfatase or 6-sulfatase. NCD

60. Beta-Galactosidase, Lysosomal, EC 3.2.1.23
   Water + Keratan Sulfate Ii (Core 2-Linked), Degradation Product 8 => D-Galactose + Keratan Sulfate Ii (Core 2-Linked), Degradation Product 9  (lysosome)
   Genes: (GLB1) and (CTSA)

61. Beta-N-Acetylhexosaminidase, Lysosomal, EC 3.2.1.52
   Water + Keratan Sulfate Ii (Core 2-Linked), Degradation Product 9 => N-Acetyl-D-Glucosamine + F1Alpha  (lysosome)
   Genes: (HEXA) or (HEXB)

62. Beta-Galactosidase, Lysosomal, EC 3.2.1.18
   Water + F1Alpha => D-Galactose + Core 6  (lysosome)
   Genes: (GLB1) and (CTSA)

63. N-Acetylglucosaminidase, Lysosomal
   Water + Core 6 => N-Acetyl-D-Glucosamine + Tn Antigen  (lysosome)
   Note: EC 3.2.1.- This reaction is my best guess at how the GlcNAc-beta-1,6-GalNAc linkage is cleaved. NCD

64. N-Acetylgalactosaminidase, Alpha-, EC 3.2.1.49
   Proton + Uridine Diphosphate + Tn Antigen => Protein-Linked Serine Or Threonine Residue (O-Glycosylation Site) + Uridine-5'-Diphosphate-N-Acetyl-D-Galactosamine  (lysosome)
   Genes: NAGA
   Note: Alpha-galactosidase B NJ

65. Alpha-N-Acetylgalactosaminidase, EC 3.2.1.49
   Proton + Uridine Diphosphate + Tn Antigen => Protein-Linked Serine Residue (Glycosaminoglycan Attachment Site) + Uridine-5'-Diphosphate-N-Acetyl-D-Galactosamine  (lysosome)
   Genes: NAGA

66. N-Acetylglucosamine-6-Sulfatase, Lysosomal, EC 3.1.6.14
   Water + Keratan Sulfate Ii (Core 2-Linked), Degradation Product 3 <=> Proton + Sulfate + Keratan Sulfate Ii (Core 2-Linked), Degradation Product 4  (lysosome)
   Genes: GNS

67. Beta-N-Acetylhexosaminidase, Lysosomal, EC 3.2.1.52
   Water + Keratan Sulfate Ii (Core 2-Linked), Degradation Product 4 => N-Acetyl-D-Glucosamine + Keratan Sulfate Ii (Core 2-Linked), Degradation Product 5  (lysosome)
   Genes: (HEXA) or (HEXB)

68. N-Acetylglucosamine-6-Sulfatase, Lysosomal, EC 3.1.6.14
   Water + Keratan Sulfate Ii (Core 2-Linked), Degradation Product 6 <=> Proton + Sulfate + Keratan Sulfate Ii (Core 2-Linked), Degradation Product 7  (lysosome)
   Genes: GNS

69. Beta-N-Acetylhexosaminidase, Lysosomal, EC 3.2.1.52
   Water + Keratan Sulfate Ii (Core 2-Linked), Degradation Product 7 => N-Acetyl-D-Glucosamine + Keratan Sulfate Ii (Core 2-Linked), Degradation Product 8  (lysosome)
   Genes: (HEXA) or (HEXB)

70. Galactose-6-Sulfate Sulfatase, Lysosomal, EC 3.1.6.4
   Water + Keratan Sulfate Ii (Core 4-Linked), Degradation Product 1 <=> Proton + Sulfate + Keratan Sulfate Ii (Core 4-Linked), Degradation Product 2  (lysosome)
   Genes: (GALNS) and (GLB1) and (NEU1) and (CTSA)

71. Beta-Galactosidase, Lysosomal, EC 3.2.1.23
   2 Water + Keratan Sulfate Ii (Core 4-Linked), Degradation Product 2 => 2 D-Galactose + Keratan Sulfate Ii (Core 4-Linked), Degradation Product 3  (lysosome)
   Genes: (GLB1) and (CTSA)

72. Beta-N-Acetylhexosaminidase A, Lysosomal
   3 Water + Keratan Sulfate Ii (Core 4-Linked), Degradation Product 3 => Proton + 2 N-Acetyl-D-Glucosamine + Sulfate + Keratan Sulfate Ii (Core 2-Linked), Degradation Product 5  (lysosome)
   Genes: HEXA
   Note: Note that this reaction is specific to beta-N-acetylhexosaminidase A and cannot be catalyzed by beta-N-acetylhexosaminidase B (or presumably beta-N-acetylhexosaminidase S). This is also a lumped reaction, representing the cleavage of GalNAc4S or GalNAc6S and N-acetylgalactosamine 4-sulfatase or 6-sulfatase. NCD

73. N-Acetylglucosamine-6-Sulfatase, Lysosomal, EC 3.1.6.14
   Water + Keratan Sulfate Ii (Core 4-Linked), Degradation Product 3 <=> Proton + Sulfate + Keratan Sulfate Ii (Core 4-Linked), Degradation Product 4  (lysosome)
   Genes: GNS

74. Beta-N-Acetylhexosaminidase, Lysosomal, EC 3.2.1.52
   2 Water + Keratan Sulfate Ii (Core 4-Linked), Degradation Product 4 => 2 N-Acetyl-D-Glucosamine + Keratan Sulfate Ii (Core 2-Linked), Degradation Product 5  (lysosome)
   Genes: (HEXA) or (HEXB)

75. Sialidase, Lysosomal, EC 3.2.1.18
   Water + Keratan Sulfate Ii (Core 2-Linked) => N-Acetylneuraminate + Keratan Sulfate Ii (Core 2-Linked), Degradation Product 1  (lysosome)
   Genes: (GALNS) and (GLB1) and (NEU1) and (CTSA)

76. Sialidase, Lysosomal, EC 3.2.1.18
   Water + Keratan Sulfate Ii (Core 4-Linked) => N-Acetylneuraminate + Keratan Sulfate Ii (Core 4-Linked), Degradation Product 1  (lysosome)
   Genes: (GALNS) and (GLB1) and (NEU1) and (CTSA)

Subsystem: Keratan sulfate degradation